A KEGG organism pathway
Organism: Dechloromonas sp. TW-R-39-2 (Prokaryotes > Bacteria > Betaproteobacteria > Dechloromonas)
The steps and any description are KEGG's general ones. This genome's genes are matched to them by orthology.

## Reactions
3-Hydroxyanthranilate => Cinnavalininate. 2 3-Hydroxyanthranilate + 4 Oxygen <=> Cinnavalininate + 2 Superoxide + 2 Hydrogen peroxide + 2 H+ (R02670, EC 1.11.1.6). Catalysed by catalase: GBK02_04685.
2-Oxoadipate => Glutaryl-CoA. 2-Oxoadipate + CoA + NAD+ <=> Glutaryl-CoA + CO2 + NADH + H+ (R01933, EC 1.2.1.-). Catalysed by dihydrolipoyl dehydrogenase: lpdA (GBK02_05505), lpdA (GBK02_08310); 2-oxoglutarate dehydrogenase E2 component (dihydrolipoamide succinyltransferase): odhB (GBK02_08305).
Glutaryl-CoA => Crotonoyl-CoA. Glutaryl-CoA + Electron-transferring flavoprotein <=> Crotonoyl-CoA + Reduced electron-transferring flavoprotein + CO2 (R02488, EC 1.3.8.6). Catalysed by glutaryl-CoA dehydrogenase: GBK02_01110.
Crotonoyl-CoA => (S)-3-Hydroxybutanoyl-CoA. (S)-3-Hydroxybutanoyl-CoA <=> Crotonoyl-CoA + H2O (R03026, EC 4.2.1.17). Catalysed by enoyl-CoA hydratase: GBK02_02600; 3-hydroxyacyl-CoA dehydrogenase / enoyl-CoA hydratase / 3-hydroxybutyryl-CoA epimerase: GBK02_12095.
(S)-3-Hydroxybutanoyl-CoA => Acetoacetyl-CoA. (S)-3-Hydroxybutanoyl-CoA + NAD+ <=> Acetoacetyl-CoA + NADH + H+ (R01975, EC 1.1.1.35). Catalysed by 3-hydroxyacyl-CoA dehydrogenase / enoyl-CoA hydratase / 3-hydroxybutyryl-CoA epimerase: GBK02_12095.
Acetoacetyl-CoA => Acetyl-CoA. 2 Acetyl-CoA <=> CoA + Acetoacetyl-CoA (R00238, EC 2.3.1.9). Catalysed by acetyl-CoA C-acetyltransferase: GBK02_02220, GBK02_07065, GBK02_12105.

Name of this pathway: Tryptophan metabolism - Dechloromonas sp. TW-R-39-2
KEGG pathway dech00380
Class: Metabolism > Amino acid metabolism
